P2_A5 (Mvgnu/glyclact): Glycolysis / Gluconeogenesis
Organism: an organism or community that the file does not name
28 reactions and 42 genes.
The model file names no subsystems; reactions are grouped by the subsystem or pathway that their identifiers have in BiGG, VMH, KEGG or MetaCyc, so a group may be only a fragment of its pathway.

1. 6-phospho-beta-glucosidase (6PHBG), EC 3.2.1.86
   H2O + Salicin 6-phosphate ⇌ 2-(Hydroxymethyl)phenol + D-Glucose 6-phosphate  (cytosol)
   Genes: AIJAFFKC_00495
   MetaNetX MNXR95104

2. Glucose-6-phosphate phosphatase (G6PP), EC 3.1.3.58, 3.1.3.9
   D-Glucose 6-phosphate + H2O → D-Glucose + Phosphate  (cytosol)
   Genes: AIJAFFKC_00087 or AIJAFFKC_00776 or AIJAFFKC_01601 or AIJAFFKC_02344
   Rhea 16689, 16690; KEGG R00303; MetaNetX MNXR99912

3. Aldose 1-epimerase (glucose) (GALM1)
   D-Glucose (glc__bD_c) ⇌ D-Glucose (glc__D_c)  (cytosol)
   Genes: AIJAFFKC_01599
   MetaNetX MNXR138465

4. GalMr_2
   Alpha D-glucose ⇌ D-Glucose  (cytosol)
   Genes: AIJAFFKC_00114

5. Hexokinase (D-glucose:ATP) (HEX1), EC 2.7.1.1, 2.7.1.2
   ATP + D-Glucose → ADP + D-Glucose 6-phosphate + H+  (cytosol)
   Genes: AIJAFFKC_00344 or AIJAFFKC_00854 or AIJAFFKC_03013
   Rhea 17825, 17826; KEGG R00299; MetaNetX MNXR100612

6. Glucose-6-phosphate isomerase (PGI), EC 5.3.1.9
   D-Glucose 6-phosphate ⇌ D-Fructose 6-phosphate  (cytosol)
   Genes: AIJAFFKC_01318
   MetaNetX MNXR102535

7. Glucose 6 phosphate isomerase (G6PI3), EC 5.3.1.9
   Beta D glucose 6 phosphate ⇌ D-Fructose 6-phosphate  (cytosol)
   Genes: AIJAFFKC_01318
   KEGG R03321; MetaNetX MNXR99910

8. Phosphofructokinase (PFK), EC 2.7.1.11
   ATP + D-Fructose 6-phosphate → ADP + D-Fructose 1,6-bisphosphate + H+  (cytosol)
   Genes: AIJAFFKC_00068
   Rhea 16109, 16110; MetaNetX MNXR102507

9. Fructose-bisphosphate aldolase (FBA), EC 4.1.2.13
   D-Fructose 1,6-bisphosphate ⇌ Dihydroxyacetone phosphate + Glyceraldehyde 3-phosphate  (cytosol)
   Genes: AIJAFFKC_01735
   Rhea 14729, 14730; KEGG R01068; MetaNetX MNXR99459

10. Triose-phosphate isomerase (TPI), EC 5.3.1.1
   Dihydroxyacetone phosphate ⇌ Glyceraldehyde 3-phosphate  (cytosol)
   Genes: AIJAFFKC_01631
   Rhea 18585, 18586; KEGG R01015; MetaNetX MNXR104918

11. Glyceraldehyde-3-phosphate dehydrogenase (GAPD), EC 1.2.1.12, 1.2.1.59
   Glyceraldehyde 3-phosphate + NAD+ + Phosphate ⇌ 3-Phospho-D-glyceroyl phosphate + H+ + NADH  (cytosol)
   Genes: AIJAFFKC_01633
   Rhea 10300, 10301; KEGG R01061; MetaNetX MNXR100040

12. Glyceraldehyde-3-phosphate dehydrogenase (NAD(P)+) (phosphorylating) (GAPDi_nadp), EC 1.2.1.13, 1.2.1.59
   3-Phospho-D-glyceroyl phosphate + H+ + NADPH → Glyceraldehyde 3-phosphate + NADP+ + Phosphate  (cytosol)
   Genes: AIJAFFKC_01633
   Rhea 10296, 10297; KEGG R01063; MetaNetX MNXR100041

13. Phosphoglycerate kinase (PGK), EC 2.7.2.3
   3-Phospho-D-glycerate + ATP ⇌ 3-Phospho-D-glyceroyl phosphate + ADP  (cytosol)
   Genes: AIJAFFKC_01632
   Rhea 14801, 14802; KEGG R01512; MetaNetX MNXR102538

14. Fructose-bisphosphatase (FBP), EC 3.1.3.11
   D-Fructose 1,6-bisphosphate + H2O → D-Fructose 6-phosphate + Phosphate  (cytosol)
   Genes: AIJAFFKC_02080 or AIJAFFKC_03086
   Rhea 11064, 11065; MetaNetX MNXR99465

15. Glucose-6-phosphateisomerase,glycosome (PGI1c)
   Alpha-D-glucose 6 phosphate ⇌ D-Fructose 6-phosphate  (cytosol)
   Genes: AIJAFFKC_01318

16. Enolase (ENO), EC 4.2.1.11
   D-Glycerate 2-phosphate ⇌ H2O + Phosphoenolpyruvate  (cytosol)
   Genes: AIJAFFKC_00050 or AIJAFFKC_01630
   Rhea 10164, 10165; KEGG R00658; MetaNetX MNXR97932

17. Pyruvate kinase (PYK), EC 2.7.1.40
   ADP + H+ + Phosphoenolpyruvate → ATP + Pyruvate  (cytosol)
   Genes: AIJAFFKC_00069
   Rhea 18157, 18158; KEGG R00200; MetaNetX MNXR103371

18. L-lactate dehydrogenase (LDH_L), EC 1.1.1.27
   L-Lactate + NAD+ ⇌ H+ + NADH + Pyruvate  (cytosol)
   Genes: AIJAFFKC_01713 or AIJAFFKC_02120 or AIJAFFKC_02528 or AIJAFFKC_02878
   Rhea 23444, 23445; KEGG R00703; MetaNetX MNXR101040

19. Pyruvate dehydrogenase (PDH), EC 1.2.1.51, 1.2.4.1, 1.8.1.4, 2.3.1.12
   CoA + NAD+ + Pyruvate → Acetyl-CoA + CO2 + NADH  (cytosol)
   Genes: AIJAFFKC_01951 or (AIJAFFKC_01949 and AIJAFFKC_01950 and AIJAFFKC_01951 and AIJAFFKC_01952)
   Rhea 28042, 28043; KEGG R00209; MetaNetX MNXR102425

20. Phosphoenolpyruvate synthase (PPS), EC 2.7.9.2
   ATP + H2O + Pyruvate → AMP + 2 H+ + Phosphoenolpyruvate + Phosphate  (cytosol)
   Genes: AIJAFFKC_00057
   Rhea 11364, 11365; KEGG R00199; MetaNetX MNXR103140

21. Glucose-1-phosphatase (G1PP), EC 3.1.3.10
   D-Glucose 1-phosphate + H2O → D-Glucose + Phosphate  (cytosol)
   Genes: AIJAFFKC_02080
   Rhea 19933, 19934; KEGG R00304; MetaNetX MNXR99844

22. Glycine-cleavage complex (GCCc), EC 1.8.1.4
   Dihydrolipolprotein H2S2X + NAD+ → H+ + Lipoylprotein S2X + NADH  (cytosol)
   Genes: AIJAFFKC_01761
   KEGG R03815; MetaNetX MNXR100069

23. Glucose-1-phosphate adenylyltransferase (GLGC), EC 2.7.7.27
   ATP + D-Glucose 1-phosphate + H+ → ADPglucose + Diphosphate  (cytosol)
   Genes: AIJAFFKC_00781 and AIJAFFKC_00782
   Rhea 12120, 12121; KEGG R00948; MetaNetX MNXR100243

24. Glucokinase/hexokinase (glc-A) (GLUKA_1)
   ATP + Alpha D-glucose → ADP + Alpha-D-glucose 6 phosphate + H+  (cytosol)
   Genes: AIJAFFKC_00854

25. Phosphoglucomutase (PGCM), EC 5.4.2.2, 5.4.2.5
   D-Glucose 1-phosphate ⇌ Alpha-D-glucose 6 phosphate  (cytosol)
   Rhea 23536, 23537; KEGG R00959; MetaNetX MNXR102528

26. Phosphoglycerate mutase (PGM), EC 5.4.2.1, 5.4.2.11, 5.4.2.12
   D-Glycerate 2-phosphate ⇌ 3-Phospho-D-glycerate  (cytosol)
   Genes: AIJAFFKC_00161 or AIJAFFKC_00603 or AIJAFFKC_01468 or AIJAFFKC_01486 or AIJAFFKC_01537 or AIJAFFKC_01963 or AIJAFFKC_02640 or AIJAFFKC_03077
   Rhea 15901, 15902; KEGG R01518; MetaNetX MNXR102547

27. 1,4-alpha-glucan branching enzyme (glycogen -> bglycogen) (GLBRAN2), EC 2.4.1.18
   Glycogen C6H10O5 → Branching glycogen  (cytosol)
   Genes: AIJAFFKC_00783
   MetaNetX MNXR100155

28. Glycogen debranching enzyme (bglycogen -> glycogen) (GLDBRAN2), EC 2.4.1.18
   Branching glycogen → Glycogen C6H10O5  (cytosol)
   MetaNetX MNXR100155